# Degradation of aromatic compounds - Campylobacter subantarcticus LMG 24377
KEGG pathway csf01220
Organism: Campylobacter subantarcticus LMG 24377 (Prokaryotes > Bacteria > Campylobacterota > Campylobacter)
Derived from the reference map by orthology, which does not show that the pathway is active here.
Class: Pathway map

[Reactions]
- 2-Hydroxymuconate <=> gamma-Oxalocrotonate (R03966, EC 5.3.2.6). Catalysed by 4-oxalocrotonate tautomerase: CSUB8523_1690.
- 2-Hydroxy-5-methyl-cis,cis-muconate <=> 2-Oxo-5-methyl-cis-muconate (R05389, EC 5.3.2.6). Catalysed by 4-oxalocrotonate tautomerase: CSUB8523_1690.
- Phenol => 4-Hydroxybenzoate. 4-Hydroxybenzoate <=> Phenol + CO2 (R01238, EC 4.1.1.61). Catalysed by flavin prenyltransferase: ubiX (CSUB8523_0878).
